miBC2022_Adlercreutzia_murintestinalis_DSM112345-draft (thh32/MiMiC2): (R)-cysteate degradation
Organism: an organism or community that the file does not name
7 reactions and 3 genes.

reaction | equation | compartment | EC | gene rule | PMID
rxn00260_c0: L-Aspartate:2-oxoglutarate aminotransferase | 2-Oxoglutarate + L-Aspartate ⇌ L-Glutamate + Oxaloacetate | cytosol | 2.6.1.1 | NODE_23_length_30462_cov_14.900444_18678_17551 | -
rxn00493_c0: L-Phenylalanine:2-oxoglutarate aminotransferase | 2-Oxoglutarate + L-Phenylalanine ⇌ L-Glutamate + Phenylpyruvate | cytosol | 2.6.1.1, 2.6.1.57, 2.6.1.27 | NODE_12_length_66642_cov_15.469842_31195_32427 or NODE_23_length_30462_cov_14.900444_18678_17551 or NODE_4_length_115704_cov_15.008121_91026_92030 | -
rxn00527_c0: L-Tyrosine:2-oxoglutarate aminotransferase | 2-Oxoglutarate + L-Tyrosine ⇌ L-Glutamate + p-hydroxyphenylpyruvate | cytosol | 2.6.1.1 | NODE_23_length_30462_cov_14.900444_18678_17551 or NODE_4_length_115704_cov_15.008121_91026_92030 | -
rxn00647_c0: L-Cysteine:2-oxoglutarate aminotransferase | 2-Oxoglutarate + L-Cysteine ⇌ L-Glutamate + Mercaptopyruvate | cytosol | 2.6.1.1 | NODE_23_length_30462_cov_14.900444_18678_17551 | -
rxn01757_c0: L-Cysteate:2-oxoglutarate aminotransferase | 2-Oxoglutarate + L-Cysteate ⇌ L-Glutamate + 3-Sulfopyruvate | cytosol | 2.6.1.1 | NODE_23_length_30462_cov_14.900444_18678_17551 | -
rxn01906_c0: 3-Sulfino-L-alanine:2-oxoglutarate aminotransferase | 2-Oxoglutarate + 3-Sulfinoalanine ⇌ L-Glutamate + 3-Sulfinopyruvate | cytosol | 2.6.1.1 | NODE_23_length_30462_cov_14.900444_18678_17551 | -
rxn15507_c0: L-erythro-4-Hydroxyglutamate:2-oxoglutarate aminotransferase | 2-Oxoglutarate + (2S,4R)-2-amino-4-hydroxypentanedioate ⇌ L-Glutamate + (2R)-2-hydroxy-4-oxopentanedioate | cytosol | 2.6.1.1 | NODE_23_length_30462_cov_14.900444_18678_17551 | -